AGORA2 Escherichia coli O104 H4 str H112180280: Nucleotide salvage pathway
Organism: Escherichia coli O104 H4 str H112180280
4 reactions and 6 genes.

1. Adenine Phosphoribosyltransferase (ADPT), EC 2.4.2.7, 2.4.2.8
   Adenine + 5-Phospho-alpha-D-ribose 1-diphosphate => AMP + Diphosphate  (cytosol)
   Genes: GQU_RS0204000 or WP_000127356.1

2. Guanine Phosphoribosyltransferase (GUAPRT), EC 2.4.2.22, 2.4.2.7, 2.4.2.8
   Guanine + 5-Phospho-alpha-D-ribose 1-diphosphate => GMP + Diphosphate  (cytosol)
   Genes: GQU_RS0202200 or GQU_RS0202875

3. Hypoxanthine Phosphoribosyltransferase (Hypoxanthine) (HXPRT), EC 2.4.2.8
   Hypoxanthine + 5-Phospho-alpha-D-ribose 1-diphosphate => IMP + Diphosphate  (cytosol)
   Genes: GQU_RS0202200

4. uracil phosphoribosyltransferase (UPPRT), EC 2.4.2.9
   5-Phospho-alpha-D-ribose 1-diphosphate + uracil => Diphosphate + UMP  (cytosol)
   Genes: unknown gene and (GQU_RS0216405 or WP_001386982.1)